Pathway: Fatty acid metabolism - Pandoraea norimbergensis
KEGG pathway pnr01212
Organism: Pandoraea norimbergensis (Prokaryotes > Bacteria > Betaproteobacteria > Pandoraea)
Derived from the reference map by orthology, which does not show that the pathway is active here.
Class: Pathway map

Fatty acid biosynthesis, elongation (module M00083, complete in this genome)
1. Acetyl-[acyl-carrier protein] + Malonyl-[acyl-carrier protein] => Acetoacetyl-[acp]. Acetyl-[acyl-carrier protein] + Malonyl-[acyl-carrier protein] <=> Acetoacetyl-[acp] + CO2 + Acyl-carrier protein (R04355, EC 2.3.1.179). Catalysed by 3-oxoacyl-[acyl-carrier-protein] synthase II: AT302_03680.
2. Acetoacetyl-[acp] => (3R)-3-Hydroxybutanoyl-[acyl-carrier protein]. (3R)-3-Hydroxybutanoyl-[acyl-carrier protein] + NADP+ <=> Acetoacetyl-[acp] + NADPH + H+ (R04533, EC 1.1.1.100). Catalysed by 3-oxoacyl-[acyl-carrier protein] reductase: fabG (AT302_00480), AT302_02195, AT302_02785, fabG (AT302_03690), AT302_11710, AT302_14650, AT302_16295, AT302_17075, AT302_18250, AT302_23040.
3. (3R)-3-Hydroxybutanoyl-[acyl-carrier protein] => But-2-enoyl-[acyl-carrier protein]. (3R)-3-Hydroxybutanoyl-[acyl-carrier protein] <=> But-2-enoyl-[acyl-carrier protein] + H2O (R04428, EC 4.2.1.59). Catalysed by 3-hydroxyacyl-[acyl-carrier-protein] dehydratase: AT302_22265.
4. But-2-enoyl-[acyl-carrier protein] => Butyryl-[acp]. Butyryl-[acp] + NAD+ <=> But-2-enoyl-[acyl-carrier protein] + NADH + H+ (R04429, EC 1.3.1.9). Catalysed by enoyl-[acyl-carrier protein] reductase / trans-2-enoyl-CoA reductase (NAD+): AT302_14305; enoyl-[acyl-carrier protein] reductase II: AT302_26935.
5. Butyryl-[acp] + Malonyl-[acyl-carrier protein] => 3-Oxohexanoyl-[acp]. Butyryl-[acp] + Malonyl-[acyl-carrier protein] <=> 3-Oxohexanoyl-[acp] + CO2 + Acyl-carrier protein (R04952, EC 2.3.1.179). Catalysed by 3-oxoacyl-[acyl-carrier-protein] synthase II: AT302_03680.
6. 3-Oxohexanoyl-[acp] => (3R)-3-Hydroxyhexanoyl-[acyl-carrier protein]. (3R)-3-Hydroxyhexanoyl-[acyl-carrier protein] + NADP+ <=> 3-Oxohexanoyl-[acp] + NADPH + H+ (R04953, EC 1.1.1.100). Catalysed by 3-oxoacyl-[acyl-carrier protein] reductase: fabG, AT302_02195, AT302_02785, AT302_11710, AT302_14650, AT302_16295, AT302_17075, AT302_18250, AT302_23040.
7. (3R)-3-Hydroxyhexanoyl-[acyl-carrier protein] => trans-Hex-2-enoyl-[acp]. (3R)-3-Hydroxyhexanoyl-[acyl-carrier protein] <=> trans-Hex-2-enoyl-[acp] + H2O (R04954, EC 4.2.1.59). Catalysed by 3-hydroxyacyl-[acyl-carrier-protein] dehydratase: AT302_22265.
8. trans-Hex-2-enoyl-[acp] => Hexanoyl-[acp]. Hexanoyl-[acp] + NAD+ <=> trans-Hex-2-enoyl-[acp] + NADH + H+ (R04955, EC 1.3.1.9). Catalysed by enoyl-[acyl-carrier protein] reductase / trans-2-enoyl-CoA reductase (NAD+): AT302_14305; enoyl-[acyl-carrier protein] reductase II: AT302_26935.
9. Hexanoyl-[acp] + Malonyl-[acyl-carrier protein] => 3-Oxooctanoyl-[acp]. Hexanoyl-[acp] + Malonyl-[acyl-carrier protein] <=> 3-Oxooctanoyl-[acp] + CO2 + Acyl-carrier protein (R04957, EC 2.3.1.179). Catalysed by 3-oxoacyl-[acyl-carrier-protein] synthase II: AT302_03680.
10. 3-Oxooctanoyl-[acp] => (3R)-3-Hydroxyoctanoyl-[acyl-carrier protein]. (3R)-3-Hydroxyoctanoyl-[acyl-carrier protein] + NADP+ <=> 3-Oxooctanoyl-[acp] + NADPH + H+ (R04536, EC 1.1.1.100). Catalysed by 3-oxoacyl-[acyl-carrier protein] reductase: fabG, AT302_02195, AT302_02785, AT302_11710, AT302_14650, AT302_16295, AT302_17075, AT302_18250, AT302_23040.
11. (3R)-3-Hydroxyoctanoyl-[acyl-carrier protein] => trans-Oct-2-enoyl-[acp]. (3R)-3-Hydroxyoctanoyl-[acyl-carrier protein] <=> trans-Oct-2-enoyl-[acp] + H2O (R04537, EC 4.2.1.59). Catalysed by 3-hydroxyacyl-[acyl-carrier-protein] dehydratase: AT302_22265.
12. trans-Oct-2-enoyl-[acp] => Octanoyl-[acp]. Octanoyl-[acp] + NAD+ <=> trans-Oct-2-enoyl-[acp] + NADH + H+ (R04958, EC 1.3.1.9). Catalysed by enoyl-[acyl-carrier protein] reductase / trans-2-enoyl-CoA reductase (NAD+): AT302_14305; enoyl-[acyl-carrier protein] reductase II: AT302_26935.
13. Octanoyl-[acp] + Malonyl-[acyl-carrier protein] => 3-Oxodecanoyl-[acp]. Octanoyl-[acp] + Malonyl-[acyl-carrier protein] <=> 3-Oxodecanoyl-[acp] + CO2 + Acyl-carrier protein (R04960, EC 2.3.1.179). Catalysed by 3-oxoacyl-[acyl-carrier-protein] synthase II: AT302_03680.
14. 3-Oxodecanoyl-[acp] => (3R)-3-Hydroxydecanoyl-[acyl-carrier protein]. (3R)-3-Hydroxydecanoyl-[acyl-carrier protein] + NADP+ <=> 3-Oxodecanoyl-[acp] + NADPH (R04534, EC 1.1.1.100). Catalysed by 3-oxoacyl-[acyl-carrier protein] reductase: fabG, AT302_02195, AT302_02785, AT302_11710, AT302_14650, AT302_16295, AT302_17075, AT302_18250, AT302_23040.
15. (3R)-3-Hydroxydecanoyl-[acyl-carrier protein] => trans-Dec-2-enoyl-[acp]. (3R)-3-Hydroxydecanoyl-[acyl-carrier protein] <=> trans-Dec-2-enoyl-[acp] + H2O (R04535, EC 4.2.1.59). Catalysed by 3-hydroxyacyl-[acyl-carrier-protein] dehydratase: AT302_22265.
16. trans-Dec-2-enoyl-[acp] => Decanoyl-[acp]. Decanoyl-[acp] + NAD+ <=> trans-Dec-2-enoyl-[acp] + NADH + H+ (R04961, EC 1.3.1.9). Catalysed by enoyl-[acyl-carrier protein] reductase / trans-2-enoyl-CoA reductase (NAD+): AT302_14305; enoyl-[acyl-carrier protein] reductase II: AT302_26935.
17. Decanoyl-[acp] + Malonyl-[acyl-carrier protein] => 3-Oxododecanoyl-[acp]. Decanoyl-[acp] + Malonyl-[acyl-carrier protein] <=> 3-Oxododecanoyl-[acp] + CO2 + Acyl-carrier protein (R04963, EC 2.3.1.179). Catalysed by 3-oxoacyl-[acyl-carrier-protein] synthase II: AT302_03680.
18. 3-Oxododecanoyl-[acp] => (3R)-3-Hydroxydodecanoyl-[acyl-carrier protein]. (3R)-3-Hydroxydodecanoyl-[acyl-carrier protein] + NADP+ <=> 3-Oxododecanoyl-[acp] + NADPH + H+ (R04964, EC 1.1.1.100). Catalysed by 3-oxoacyl-[acyl-carrier protein] reductase: fabG, AT302_02195, AT302_02785, AT302_11710, AT302_14650, AT302_16295, AT302_17075, AT302_18250, AT302_23040.
19. (3R)-3-Hydroxydodecanoyl-[acyl-carrier protein] => trans-Dodec-2-enoyl-[acp]. (3R)-3-Hydroxydodecanoyl-[acyl-carrier protein] <=> trans-Dodec-2-enoyl-[acp] + H2O (R04965, EC 4.2.1.59). Catalysed by 3-hydroxyacyl-[acyl-carrier-protein] dehydratase: AT302_22265.
20. trans-Dodec-2-enoyl-[acp] => Dodecanoyl-[acyl-carrier protein]. Dodecanoyl-[acyl-carrier protein] + NAD+ <=> trans-Dodec-2-enoyl-[acp] + NADH + H+ (R04724, EC 1.3.1.9). Catalysed by enoyl-[acyl-carrier protein] reductase / trans-2-enoyl-CoA reductase (NAD+): AT302_14305; enoyl-[acyl-carrier protein] reductase II: AT302_26935.
21. Dodecanoyl-[acyl-carrier protein] + Malonyl-[acyl-carrier protein] => 3-Oxotetradecanoyl-[acp]. Dodecanoyl-[acyl-carrier protein] + Malonyl-[acyl-carrier protein] <=> 3-Oxotetradecanoyl-[acp] + CO2 + Acyl-carrier protein (R04726, EC 2.3.1.179). Catalysed by 3-oxoacyl-[acyl-carrier-protein] synthase II: AT302_03680.
22. 3-Oxotetradecanoyl-[acp] => (3R)-3-Hydroxytetradecanoyl-[acyl-carrier protein]. (3R)-3-Hydroxytetradecanoyl-[acyl-carrier protein] + NADP+ <=> 3-Oxotetradecanoyl-[acp] + NADPH + H+ (R04566, EC 1.1.1.100). Catalysed by 3-oxoacyl-[acyl-carrier protein] reductase: fabG, AT302_02195, AT302_02785, AT302_11710, AT302_14650, AT302_16295, AT302_17075, AT302_18250, AT302_23040.
23. (3R)-3-Hydroxytetradecanoyl-[acyl-carrier protein] => trans-Tetradec-2-enoyl-[acp]. (3R)-3-Hydroxytetradecanoyl-[acyl-carrier protein] <=> trans-Tetradec-2-enoyl-[acp] + H2O (R04568, EC 4.2.1.59). Catalysed by 3-hydroxyacyl-[acyl-carrier-protein] dehydratase: AT302_22265.
24. trans-Tetradec-2-enoyl-[acp] => Tetradecanoyl-[acp]. Tetradecanoyl-[acp] + NAD+ <=> trans-Tetradec-2-enoyl-[acp] + NADH + H+ (R04966, EC 1.3.1.9). Catalysed by enoyl-[acyl-carrier protein] reductase / trans-2-enoyl-CoA reductase (NAD+): AT302_14305; enoyl-[acyl-carrier protein] reductase II: AT302_26935.
25. Tetradecanoyl-[acp] + Malonyl-[acyl-carrier protein] => 3-Oxohexadecanoyl-[acp]. Tetradecanoyl-[acp] + Malonyl-[acyl-carrier protein] <=> 3-Oxohexadecanoyl-[acp] + CO2 + Acyl-carrier protein (R04968, EC 2.3.1.179). Catalysed by 3-oxoacyl-[acyl-carrier-protein] synthase II: AT302_03680.
26. 3-Oxohexadecanoyl-[acp] => (3R)-3-Hydroxypalmitoyl-[acyl-carrier protein]. (3R)-3-Hydroxypalmitoyl-[acyl-carrier protein] + NADP+ <=> 3-Oxohexadecanoyl-[acp] + NADPH + H+ (R04543, EC 1.1.1.100). Catalysed by 3-oxoacyl-[acyl-carrier protein] reductase: fabG, AT302_02195, AT302_02785, AT302_11710, AT302_14650, AT302_16295, AT302_17075, AT302_18250, AT302_23040.
27. (3R)-3-Hydroxypalmitoyl-[acyl-carrier protein] => trans-Hexadec-2-enoyl-[acp]. (3R)-3-Hydroxypalmitoyl-[acyl-carrier protein] <=> trans-Hexadec-2-enoyl-[acp] + H2O (R04544, EC 4.2.1.59). Catalysed by 3-hydroxyacyl-[acyl-carrier-protein] dehydratase: AT302_22265.
28. trans-Hexadec-2-enoyl-[acp] => Hexadecanoyl-[acp]. Hexadecanoyl-[acp] + NAD+ <=> trans-Hexadec-2-enoyl-[acp] + NADH + H+ (R04969, EC 1.3.1.9). Catalysed by enoyl-[acyl-carrier protein] reductase / trans-2-enoyl-CoA reductase (NAD+): AT302_14305; enoyl-[acyl-carrier protein] reductase II: AT302_26935.

beta-Oxidation (module M00087, complete in this genome)
1. Palmitoyl-CoA => trans-Hexadec-2-enoyl-CoA. Palmitoyl-CoA + FAD <=> trans-Hexadec-2-enoyl-CoA + FADH2 (R01279, EC 1.3.8.7, 1.3.99.-). Catalysed by acyl-CoA dehydrogenase: AT302_15605, AT302_24550; acyl-CoA dehydrogenase: AT302_18255.
2. trans-Hexadec-2-enoyl-CoA <=> (S)-3-Hydroxyhexadecanoyl-CoA. (S)-3-Hydroxyhexadecanoyl-CoA <=> trans-Hexadec-2-enoyl-CoA + H2O (R04738, EC 4.2.1.17). Catalysed by enoyl-CoA hydratase: AT302_05370.
3. (S)-3-Hydroxyhexadecanoyl-CoA <=> 3-Oxopalmitoyl-CoA. (S)-3-Hydroxyhexadecanoyl-CoA + NAD+ <=> 3-Oxopalmitoyl-CoA + NADH + H+ (R04737, EC 1.1.1.35). Catalysed by 3-hydroxyacyl-CoA dehydrogenase: AT302_12720, AT302_18400.
4. 3-Oxopalmitoyl-CoA <=> Tetradecanoyl-CoA + Acetyl-CoA. Tetradecanoyl-CoA + Acetyl-CoA <=> CoA + 3-Oxopalmitoyl-CoA (R03991, EC 2.3.1.16). Catalysed by acetyl-CoA acyltransferase: AT302_12725.
5. Tetradecanoyl-CoA => trans-Tetradec-2-enoyl-CoA. Tetradecanoyl-CoA + FAD <=> trans-Tetradec-2-enoyl-CoA + FADH2 (R03990, EC 1.3.8.7, 1.3.99.-). Catalysed by acyl-CoA dehydrogenase: AT302_15605, AT302_24550; acyl-CoA dehydrogenase: AT302_18255.
6. trans-Tetradec-2-enoyl-CoA <=> (S)-3-Hydroxytetradecanoyl-CoA. (S)-3-Hydroxytetradecanoyl-CoA <=> trans-Tetradec-2-enoyl-CoA + H2O (R04740, EC 4.2.1.17). Catalysed by enoyl-CoA hydratase: AT302_05370.
7. (S)-3-Hydroxytetradecanoyl-CoA <=> 3-Oxotetradecanoyl-CoA. (S)-3-Hydroxytetradecanoyl-CoA + NAD+ <=> 3-Oxotetradecanoyl-CoA + NADH (R04739, EC 1.1.1.35). Catalysed by 3-hydroxyacyl-CoA dehydrogenase: AT302_12720, AT302_18400.
8. 3-Oxotetradecanoyl-CoA <=> Lauroyl-CoA + Acetyl-CoA. Lauroyl-CoA + Acetyl-CoA <=> CoA + 3-Oxotetradecanoyl-CoA (R03858, EC 2.3.1.16). Catalysed by acetyl-CoA acyltransferase: AT302_12725.
9. Lauroyl-CoA => 2-trans-Dodecenoyl-CoA. Lauroyl-CoA + FAD <=> 2-trans-Dodecenoyl-CoA + FADH2 (R03857, EC 1.3.8.7, 1.3.99.-). Catalysed by acyl-CoA dehydrogenase: AT302_15605, AT302_24550; acyl-CoA dehydrogenase: AT302_18255.
10. 2-trans-Dodecenoyl-CoA <=> (S)-3-Hydroxydodecanoyl-CoA. (S)-3-Hydroxydodecanoyl-CoA <=> 2-trans-Dodecenoyl-CoA + H2O (R04170, EC 4.2.1.17). Catalysed by enoyl-CoA hydratase: AT302_05370.
11. (S)-3-Hydroxydodecanoyl-CoA <=> 3-Oxododecanoyl-CoA. (S)-3-Hydroxydodecanoyl-CoA + NAD+ <=> 3-Oxododecanoyl-CoA + NADH + H+ (R04741, EC 1.1.1.35). Catalysed by 3-hydroxyacyl-CoA dehydrogenase: AT302_12720, AT302_18400.
12. 3-Oxododecanoyl-CoA <=> Decanoyl-CoA + Acetyl-CoA. Decanoyl-CoA + Acetyl-CoA <=> CoA + 3-Oxododecanoyl-CoA (R04742, EC 2.3.1.16). Catalysed by acetyl-CoA acyltransferase: AT302_12725.
13. Decanoyl-CoA => trans-Dec-2-enoyl-CoA. Decanoyl-CoA + FAD <=> trans-Dec-2-enoyl-CoA + FADH2 (R04754, EC 1.3.8.7, 1.3.99.-). Catalysed by acyl-CoA dehydrogenase: AT302_15605, AT302_24550; acyl-CoA dehydrogenase: AT302_18255.
14. trans-Dec-2-enoyl-CoA <=> (S)-Hydroxydecanoyl-CoA. (S)-Hydroxydecanoyl-CoA <=> trans-Dec-2-enoyl-CoA + H2O (R04744, EC 4.2.1.17). Catalysed by enoyl-CoA hydratase: AT302_05370.
15. (S)-Hydroxydecanoyl-CoA <=> 3-Oxodecanoyl-CoA. (S)-Hydroxydecanoyl-CoA + NAD+ <=> 3-Oxodecanoyl-CoA + NADH + H+ (R04743, EC 1.1.1.35). Catalysed by 3-hydroxyacyl-CoA dehydrogenase: AT302_12720, AT302_18400.
16. 3-Oxodecanoyl-CoA <=> Octanoyl-CoA + Acetyl-CoA. Octanoyl-CoA + Acetyl-CoA <=> CoA + 3-Oxodecanoyl-CoA (R03778, EC 2.3.1.16). Catalysed by acetyl-CoA acyltransferase: AT302_12725.
17. Octanoyl-CoA => trans-Oct-2-enoyl-CoA. Octanoyl-CoA + FAD <=> trans-Oct-2-enoyl-CoA + FADH2 (R03777, EC 1.3.8.7, 1.3.99.-). Catalysed by acyl-CoA dehydrogenase: AT302_15605, AT302_24550; acyl-CoA dehydrogenase: AT302_18255.
18. trans-Oct-2-enoyl-CoA <=> (S)-3-Hydroxyoctanoyl-CoA. (S)-3-Hydroxyoctanoyl-CoA <=> trans-Oct-2-enoyl-CoA + H2O (R04746, EC 4.2.1.17). Catalysed by enoyl-CoA hydratase: AT302_05370.
19. (S)-3-Hydroxyoctanoyl-CoA <=> 3-Oxooctanoyl-CoA. (S)-3-Hydroxyoctanoyl-CoA + NAD+ <=> 3-Oxooctanoyl-CoA + NADH + H+ (R04745, EC 1.1.1.35). Catalysed by 3-hydroxyacyl-CoA dehydrogenase: AT302_12720, AT302_18400.
20. 3-Oxooctanoyl-CoA <=> Hexanoyl-CoA + Acetyl-CoA. Hexanoyl-CoA + Acetyl-CoA <=> CoA + 3-Oxooctanoyl-CoA (R04747, EC 2.3.1.16). Catalysed by acetyl-CoA acyltransferase: AT302_12725.
21. Hexanoyl-CoA => trans-Hex-2-enoyl-CoA. Hexanoyl-CoA + FAD <=> trans-Hex-2-enoyl-CoA + FADH2 (R04751, EC 1.3.8.7, 1.3.99.-). Catalysed by acyl-CoA dehydrogenase: AT302_15605, AT302_24550; acyl-CoA dehydrogenase: AT302_18255.
22. trans-Hex-2-enoyl-CoA <=> (S)-Hydroxyhexanoyl-CoA. (S)-Hydroxyhexanoyl-CoA <=> trans-Hex-2-enoyl-CoA + H2O (R04749, EC 4.2.1.17). Catalysed by enoyl-CoA hydratase: AT302_05370.
23. (S)-Hydroxyhexanoyl-CoA <=> 3-Oxohexanoyl-CoA. (S)-Hydroxyhexanoyl-CoA + NAD+ <=> 3-Oxohexanoyl-CoA + NADH + H+ (R04748, EC 1.1.1.35). Catalysed by 3-hydroxyacyl-CoA dehydrogenase: AT302_12720, AT302_18400.
24. 3-Oxohexanoyl-CoA <=> Butanoyl-CoA + Acetyl-CoA. Acetyl-CoA + Butanoyl-CoA <=> CoA + 3-Oxohexanoyl-CoA (R01177, EC 2.3.1.16, 2.3.1.9). Catalysed by acetyl-CoA C-acetyltransferase: AT302_02130, AT302_10255, AT302_17750, AT302_17775, AT302_18240; acetyl-CoA acyltransferase: AT302_12725.
25. Butanoyl-CoA <=> Crotonoyl-CoA. Butanoyl-CoA + FAD <=> FADH2 + Crotonoyl-CoA (R01175, EC 1.3.8.7, 1.3.99.-). Catalysed by acyl-CoA dehydrogenase: AT302_15605, AT302_24550; acyl-CoA dehydrogenase: AT302_18255.
26. Crotonoyl-CoA <=> (S)-3-Hydroxybutanoyl-CoA. (S)-3-Hydroxybutanoyl-CoA <=> Crotonoyl-CoA + H2O (R03026, EC 4.2.1.17). Catalysed by enoyl-CoA hydratase: AT302_05370.
27. (S)-3-Hydroxybutanoyl-CoA <=> Acetoacetyl-CoA. (S)-3-Hydroxybutanoyl-CoA + NAD+ <=> Acetoacetyl-CoA + NADH + H+ (R01975, EC 1.1.1.35). Catalysed by 3-hydroxyacyl-CoA dehydrogenase: AT302_12720, AT302_18400.
28. Acetoacetyl-CoA <=> Acetyl-CoA. 2 Acetyl-CoA <=> CoA + Acetoacetyl-CoA (R00238, EC 2.3.1.16, 2.3.1.9). Catalysed by acetyl-CoA C-acetyltransferase: AT302_02130, AT302_10255, AT302_17750, AT302_17775, AT302_18240; acetyl-CoA acyltransferase: AT302_12725.

Fatty acid biosynthesis, initiation (module M00082, complete in this genome)
1. Acetyl-CoA => Malonyl-CoA. ATP + Acetyl-CoA + HCO3- <=> ADP + Orthophosphate + Malonyl-CoA (R00742, EC 6.4.1.2). Catalysed by acetyl-CoA carboxylase, biotin carboxylase subunit: AT302_05030; acetyl-CoA carboxylase carboxyl transferase subunit alpha: AT302_24200; acetyl-CoA carboxylase carboxyl transferase subunit beta: AT302_24350; acetyl-CoA carboxylase biotin carboxyl carrier protein: AT302_05025.
2. Malonyl-CoA => Malonyl-[acyl-carrier protein]. Malonyl-CoA + Acyl-carrier protein <=> CoA + Malonyl-[acyl-carrier protein] (R01626, EC 2.3.1.39). Catalysed by [acyl-carrier-protein] S-malonyltransferase: AT302_03695.
3. From the substrate of step 1: Acetyl-CoA => Acetyl-[acyl-carrier protein]. Reaction R01624. No gene is listed for this step.
4. Acetyl-[acyl-carrier protein] + Malonyl-[acyl-carrier protein] => Acetoacetyl-[acp]. Reaction R04355 (AT302_03680), as in step 1 of module M00083.
* Alternative to steps 3-4: Acetyl-CoA + Malonyl-[acyl-carrier protein] => Acetoacetyl-[acp]. Acetyl-CoA + Malonyl-[acyl-carrier protein] <=> Acetoacetyl-[acp] + CoA + CO2 (R10707, EC 2.3.1.180). Catalysed by 3-oxoacyl-[acyl-carrier-protein] synthase III: AT302_03700.

Further reactions
* Hexadecanoic acid => Palmitoyl-CoA. ATP + Hexadecanoic acid + CoA <=> AMP + Palmitoyl-CoA + Diphosphate (R01280, EC 6.2.1.3). Catalysed by long-chain-fatty-acid---CoA ligase: AT302_02955, AT302_11715, AT302_14335, AT302_18235, AT302_19990.
* Hexadecanoyl-[acp] => 3-Oxostearoyl-[acp]. Hexadecanoyl-[acp] + Malonyl-[acyl-carrier protein] <=> 3-Oxostearoyl-[acp] + Acyl-carrier protein + CO2 (R07762, EC 2.3.1.179). Catalysed by 3-oxoacyl-[acyl-carrier-protein] synthase II: AT302_03680.
* 3-Oxostearoyl-[acp] => (3R)-3-Hydroxyoctadecanoyl-[acyl-carrier protein]. 3-Oxostearoyl-[acp] + NADPH + H+ <=> (3R)-3-Hydroxyoctadecanoyl-[acyl-carrier protein] + NADP+ (R07763, EC 1.1.1.100). Catalysed by 3-oxoacyl-[acyl-carrier protein] reductase: fabG, AT302_02195, AT302_02785, AT302_11710, AT302_14650, AT302_16295, AT302_17075, AT302_18250, AT302_23040.
* (3R)-3-Hydroxyoctadecanoyl-[acyl-carrier protein] => (2E)-Octadecenoyl-[acp]. (3R)-3-Hydroxyoctadecanoyl-[acyl-carrier protein] <=> (2E)-Octadecenoyl-[acp] + H2O (R07764, EC 2.3.1.-, 4.2.1.-). Catalysed by 3-hydroxyacyl-[acyl-carrier-protein] dehydratase: AT302_22265.
* (2E)-Octadecenoyl-[acp] => Octadecanoyl-[acyl-carrier protein]. (2E)-Octadecenoyl-[acp] + NADH + H+ <=> Octadecanoyl-[acyl-carrier protein] + NAD+ (R07765, EC 1.3.1.9). Catalysed by enoyl-[acyl-carrier protein] reductase II: AT302_26935.
* Links Stearoyl-CoA and Oleoyl-CoA. Stearoyl-CoA + 2 Ferrocytochrome b5 + Oxygen + 2 H+ <=> Oleoyl-CoA + 2 Ferricytochrome b5 + 2 H2O (R02222, EC 1.14.19.1). Catalysed by stearoyl-CoA desaturase (Delta-9 desaturase): AT302_02685.

Modules complete in this genome
* beta-Oxidation, acyl-CoA synthesis (M00086)
* Fatty acid biosynthesis, initiation (M00082)
* Fatty acid biosynthesis, elongation (M00083)
* beta-Oxidation (M00087)
